Generated by homology with MetaCyc database (JunGeng/Microbiota-D3): UMP biosynthesis III
Organism: an organism or community that the file does not name
5 reactions and 9 genes.

1. dihydroorotase;dihydrooratase (DIHYDROOROT-RXN), EC 3.5.2.3
   (S)-dihydroorotate + H2O <=> N-carbamoyl-L-aspartate + H+  (system)
   Genes: WP_003497991.1 or WP_003507638.1

2. aspartate carbamoyltransferase;aspartate transcarbamylase (ASPCARBTRANS-RXN), EC 2.1.3.2
   carbamoyl phosphate + L-aspartate <=> N-carbamoyl-L-aspartate + H+ + phosphate  (system)
   Genes: WP_003507638.1

3. carbamoyl phosphate synthase;carbamoyl-phosphate synthetase;carbamoyl phosphate synthetase;glutamine-dependent carbamoyl-phosphate synthase;carbamoyl-phosphate synthase (glutamine-hydrolysing) (CARBPSYN-RXN), EC 6.3.5.5
   2 ATP + L-glutamine + hydrogencarbonate + H2O => 2 ADP + carbamoyl phosphate + L-glutamate + 2 H+ + phosphate  (system)
   Genes: WP_003497243.1 or WP_003501353.1 or WP_003507638.1 or WP_044911138.1

4. dihydroorotate dehydrogenase (OROTATE-REDUCTASE-NADH-RXN), EC 1.3.1.14
   (S)-dihydroorotate + NAD+ => NADH + orotate + H+  (system)
   Genes: WP_003498665.1 or WP_003499200.1 or WP_044910977.1

5. orotate phosphoribosyltransferase (OROPRIBTRANS-RXN), EC 2.4.2.10
   orotidine 5'-phosphate + diphosphate <=> orotate + 5-phospho-alpha-D-ribose 1-diphosphate  (system)
   Genes: WP_003499189.1

Genes: WP_003497991.1, WP_003507638.1, WP_003497243.1, WP_003501353.1, WP_044911138.1, WP_003498665.1, WP_003499200.1, WP_044910977.1, WP_003499189.1